A KEGG organism pathway
Organism: Bacillus sp. PGP15 (Prokaryotes > Bacteria > Bacilli > Bacillus)
The steps and any description are KEGG's general ones. This genome's genes are matched to them by orthology.
Only part of this genome's gene assignments is listed here.

Genes
  rpoA (MU858_00805): DNA-directed RNA polymerase subunit alpha [K03040; EC 2.7.7.6]
  rpoB (MU858_00630): DNA-directed RNA polymerase subunit beta [K03043; EC 2.7.7.6]
  rpoC (MU858_00635): DNA-directed RNA polymerase subunit beta' [K03046; EC 2.7.7.6]
  rpoE (MU858_26980): DNA-directed RNA polymerase subunit delta [K03048]
  rpoZ (MU858_19410): DNA-directed RNA polymerase subunit omega [K03060; EC 2.7.7.6]

The pathway described above: RNA polymerase - Bacillus sp. PGP15
KEGG pathway bapp03020
Class: Genetic Information Processing > Transcription
